OSuccModel (HelgeMonsson/MasterThesis): Cysteine Metabolism
Organism: Escherichia coli str. K-12 substr. MG1655
14 reactions and 27 genes.
The model file names no subsystems; reactions are grouped by the subsystem or pathway that their identifiers have in BiGG, VMH, KEGG or MetaCyc, so a group may be only a fragment of its pathway.

1. Alanyl aminopeptidase (cys-gly), EC 3.4.11.1, 3.4.11.2, 3.4.11.23
   Cys Gly + H2O => L-Cysteine + Glycine  (cytosol)
   Genes: pepN or pepA or pepB or pepD

2. Cysteine Desulfhydrase, EC 4.4.1.1, 4.4.1.28, 4.4.1.8
   L-Cysteine + H2O => Hydrogen sulfide + Ammonium + Pyruvate  (cytosol)
   Genes: metC or tnaA

3. Cysteine synthase, EC 2.5.1.47, 2.5.1.65
   O-Acetyl-L-serine + Hydrogen sulfide => Acetate + L-Cysteine + H+  (cytosol)
   Genes: cysM or cysK

4. Cysteine transaminase, EC 2.6.1.1, 2.6.1.3
   2-Oxoglutarate + L-Cysteine => L-Glutamate + Mercaptopyruvate  (cytosol)
   Genes: aspC

5. 3-mercaptopyruvate sulfurtransferase, EC 2.8.1.2
   Hydrogen cyanide + Mercaptopyruvate => H+ + Pyruvate + Thiocyanate  (cytosol)
   Genes: sseA

6. D-cysteine desulfhydrase, EC 4.4.1.15
   D-Cysteine + H2O => Hydrogen sulfide + Ammonium + Pyruvate  (cytosol)
   Genes: dcyD

7. L-cysteine sulfinic acid desulfurase, EC 4.1.1.12, 4.4.1.1
   3-Sulfino-L-alanine + 2 H+ => L-Alanine + Sulfur dioxide  (cytosol)
   Genes: csdA or sufS

8. Sulfate adenyltransferase, EC 2.7.7.4
   ATP + GTP + H2O + Sulfate => Adenosine 5'-phosphosulfate + GDP + Phosphate + Diphosphate  (cytosol)
   Genes: cysD and cysN

9. Adenylyl-sulfate kinase, EC 2.7.1.25
   Adenosine 5'-phosphosulfate + ATP => ADP + H+ + 3'-Phosphoadenylyl sulfate  (cytosol)
   Genes: cysC

10. Phosphoadenylyl-sulfate reductase (thioredoxin), EC 1.8.4.8
   3'-Phosphoadenylyl sulfate + Reduced thioredoxin => 2 H+ + Adenosine 3',5'-bisphosphate + Sulfite + Oxidized thioredoxin  (cytosol)
   Genes: (trxC and cysH) or (trxA and cysH)

11. 3',5'-bisphosphate nucleotidase, EC 3.1.3.7, 3.1.3.97
   H2O + Adenosine 3',5'-bisphosphate => AMP + Phosphate  (cytosol)
   Genes: cysQ

12. Sulfite reductase (NADPH2), EC 1.8.1.2
   5 H+ + 3 NADPH + Sulfite => 3 H2O + Hydrogen sulfide + 3 NADP+  (cytosol)
   Genes: cysJ and cysI

13. Phosphoadenylyl-sulfate reductase (glutaredoxin), EC 1.8.4.8
   Glutaredoxin (reduced) + 3'-Phosphoadenylyl sulfate => Glutaredoxin (oxidized) + 2 H+ + Adenosine 3',5'-bisphosphate + Sulfite  (cytosol)
   Genes: (grxC and cysH) or (grxA and cysH) or (grxB and cysH) or (grxD and cysH)

14. Serine O-acetyltransferase, EC 2.3.1.30
   Acetyl-CoA + L-Serine <=> O-Acetyl-L-serine + CoA  (cytosol)
   Genes: cysE